P3_D2 (Mvgnu/glyclact): Transport, Inner Membrane (part 2 of 2)
Organism: an organism or community that the file does not name
235 reactions and 131 genes.
The model file names no subsystems; reactions are grouped by the subsystem or pathway that their identifiers have in BiGG, VMH, KEGG or MetaCyc, so a group may be only a fragment of its pathway.

- 2(alpha-D-Mannosyl)-D-glycerate [periplasm] + Phosphoenolpyruvate [cytosol] => 2(alpha-D-Mannosyl-6-phosphate)-D-glycerate [cytosol] + Pyruvate [cytosol]. 2-O-alpha-mannosyl-D-glycerate transport via PEP:Pyr PTS (periplasm), encoded by HCFLCFEL_03399.
- D-Mannose [periplasm] + Phosphoenolpyruvate [cytosol] => D-Mannose 6-phosphate [cytosol] + Pyruvate [cytosol]. D-mannose transport via PEP:Pyr PTS (periplasm), encoded by HCFLCFEL_03399.
- ATP [cytosol] + H2O [cytosol] + D-Methionine [periplasm] => ADP [cytosol] + H+ [cytosol] + D-Methionine [cytosol] + Phosphate [cytosol]. D-methionine transport via ABC system (periplasm), encoded by HCFLCFEL_03139 or HCFLCFEL_03354.
- H+ [periplasm] + 1-O-methyl-Beta-D-glucuronate [periplasm] => H+ [cytosol] + 1-O-methyl-Beta-D-glucuronate [cytosol]. 1-O-methyl-Beta-D-glucuronate transport via proton symport (periplasm), no gene assigned.
- ATP [cytosol] + H2O [cytosol] + L-Methionine [periplasm] => ADP [cytosol] + H+ [cytosol] + L-Methionine [cytosol] + Phosphate [cytosol]. L-methionine transport via ABC system (periplasm), encoded by HCFLCFEL_03139 or HCFLCFEL_03354 or (HCFLCFEL_03334 and HCFLCFEL_03874).
- D-Mannitol [periplasm] + Phosphoenolpyruvate [cytosol] => D-Mannitol 1-phosphate [cytosol] + Pyruvate [cytosol]. Mannitol transport via PEP:Pyr PTS (periplasm), encoded by HCFLCFEL_03399.
- ATP [cytosol] + H2O [cytosol] + Methanesulfonate [periplasm] => ADP [cytosol] + H+ [cytosol] + Methanesulfonate [cytosol] + Phosphate [cytosol]. Methanesulfonate transport via ABC system (periplasm), encoded by HCFLCFEL_00289 or HCFLCFEL_02187 or (HCFLCFEL_00290 and HCFLCFEL_00291) or (HCFLCFEL_02186 and HCFLCFEL_02187) or (HCFLCFEL_02186 and HCFLCFEL_02188) or (HCFLCFEL_02186 and HCFLCFEL_02187 and HCFLCFEL_02188).
- H+ [periplasm] + Potassium [periplasm] + Nickel [cytosol] => H+ [cytosol] + Potassium [cytosol] + Nickel [periplasm]. Nickel transport out via antiport (periplasm), encoded by HCFLCFEL_03371.
- NMN [periplasm] => NMN [cytosol]. NMN permease (periplasm), encoded by HCFLCFEL_00578 or HCFLCFEL_01875.
- ATP [cytosol] + H2O [cytosol] + Nitrate [periplasm] => ADP [cytosol] + H+ [cytosol] + Nitrate [cytosol] + Phosphate [cytosol]. Nitrate transport via ABC system (periplasm) (EC 3.6.3.26), encoded by HCFLCFEL_00641 or HCFLCFEL_02186 or (HCFLCFEL_00289 and HCFLCFEL_02186).
- ATP [cytosol] + H2O [cytosol] + 1,2-didodecanoyl-sn-glycerol 3-phosphate [cytosol] => ADP [cytosol] + H+ [cytosol] + 1,2-didodecanoyl-sn-glycerol 3-phosphate [periplasm] + Phosphate [cytosol]. Phosphatidate transport via ABC system (n-C12:0, periplasm), encoded by HCFLCFEL_01457 or HCFLCFEL_03447.
- ATP [cytosol] + H2O [cytosol] + 1,2-ditetradecanoyl-sn-glycerol 3-phosphate [cytosol] => ADP [cytosol] + H+ [cytosol] + 1,2-ditetradecanoyl-sn-glycerol 3-phosphate [periplasm] + Phosphate [cytosol]. Phosphatidate transport via ABC system (n-C14:0, periplasm), encoded by HCFLCFEL_03447.
- ATP [cytosol] + H2O [cytosol] + 1,2-ditetradec-7-enoyl-sn-glycerol 3-phosphate [cytosol] => ADP [cytosol] + H+ [cytosol] + 1,2-ditetradec-7-enoyl-sn-glycerol 3-phosphate [periplasm] + Phosphate [cytosol]. Phosphatidate transport via ABC system (n-C14:1, periplasm), encoded by HCFLCFEL_03447.
- ATP [cytosol] + H2O [cytosol] + 1,2-dihexadecanoyl-sn-glycerol 3-phosphate [cytosol] => ADP [cytosol] + H+ [cytosol] + 1,2-dihexadecanoyl-sn-glycerol 3-phosphate [periplasm] + Phosphate [cytosol]. Phosphatidate transport via ABC system (n-C16:0, periplasm), encoded by HCFLCFEL_01457 or HCFLCFEL_03447.
- ATP [cytosol] + H2O [cytosol] + 1,2-dihexadec-9-enoyl-sn-glycerol 3-phosphate [cytosol] => ADP [cytosol] + H+ [cytosol] + 1,2-dihexadec-9-enoyl-sn-glycerol 3-phosphate [periplasm] + Phosphate [cytosol]. Phosphatidate transport via ABC system (n-C16:1, periplasm), encoded by HCFLCFEL_01457 or HCFLCFEL_03447.
- ATP [cytosol] + H2O [cytosol] + 1,2-dioctadecanoyl-sn-glycerol 3-phosphate [cytosol] => ADP [cytosol] + H+ [cytosol] + 1,2-dioctadecanoyl-sn-glycerol 3-phosphate [periplasm] + Phosphate [cytosol]. Phosphatidate transport via ABC system (n-C18:0, periplasm), encoded by HCFLCFEL_01457 or HCFLCFEL_03447.
- ATP [cytosol] + H2O [cytosol] + 1,2-dioctadec-11-enoyl-sn-glycerol 3-phosphate [cytosol] => ADP [cytosol] + H+ [cytosol] + 1,2-dioctadec-11-enoyl-sn-glycerol 3-phosphate [periplasm] + Phosphate [cytosol]. Phosphatidate transport via ABC system (n-C18:1, periplasm), encoded by HCFLCFEL_01457 or HCFLCFEL_03447.
- ATP [cytosol] + H2O [cytosol] + Phosphatidylethanolamine (didodecanoyl, n-C12:0) [cytosol] => ADP [cytosol] + H+ [cytosol] + Phosphatidylethanolamine (didodecanoyl, n-C12:0) [periplasm] + Phosphate [cytosol]. Phosphatidylethanolamine transport via ABC system (n-C12:0, periplasm), encoded by HCFLCFEL_01457 or HCFLCFEL_03447.
- ATP [cytosol] + H2O [cytosol] + Phosphatidylethanolamine (ditetradec-7-enoyl, n-C14:1) [cytosol] => ADP [cytosol] + H+ [cytosol] + Phosphatidylethanolamine (ditetradec-7-enoyl, n-C14:1) [periplasm] + Phosphate [cytosol]. Phosphatidylethanolamine transport via ABC system (n-C14:1, periplasm), encoded by HCFLCFEL_01457 or HCFLCFEL_03447.
- ATP [cytosol] + H2O [cytosol] + Phosphatidylethanolamine (dihexadec-9enoyl, n-C16:1) [cytosol] => ADP [cytosol] + H+ [cytosol] + Phosphatidylethanolamine (dihexadec-9enoyl, n-C16:1) [periplasm] + Phosphate [cytosol]. Phosphatidylethanolamine transport via ABC system (n-C16:1, periplasm), encoded by HCFLCFEL_01457 or HCFLCFEL_03447.
- ATP [cytosol] + H2O [cytosol] + Phosphatidylglycerol (didodecanoyl, n-C12:0) [cytosol] => ADP [cytosol] + H+ [cytosol] + Phosphatidylglycerol (didodecanoyl, n-C12:0) [periplasm] + Phosphate [cytosol]. Phosphatidylglycerol transport via ABC system (n-C12:0, periplasm), encoded by HCFLCFEL_01457 or HCFLCFEL_03447.
- ATP [cytosol] + H2O [cytosol] + Phosphatidylglycerol (ditetradecanoyl, n-C14:0) [cytosol] => ADP [cytosol] + H+ [cytosol] + Phosphatidylglycerol (ditetradecanoyl, n-C14:0) [periplasm] + Phosphate [cytosol]. Phosphatidylglycerol transport via ABC system (n-C14:0, periplasm), encoded by HCFLCFEL_01457 or HCFLCFEL_03447.
- ATP [cytosol] + H2O [cytosol] + Phosphatidylglycerol (ditetradec-7-enoyl, n-C14:1) [cytosol] => ADP [cytosol] + H+ [cytosol] + Phosphatidylglycerol (ditetradec-7-enoyl, n-C14:1) [periplasm] + Phosphate [cytosol]. Phosphatidylglycerol transport via ABC system (n-C14:1, periplasm), encoded by HCFLCFEL_01457 or HCFLCFEL_03447.
- ATP [cytosol] + H2O [cytosol] + Phosphatidylglycerol (dihexadecanoyl, n-C16:0) [cytosol] => ADP [cytosol] + H+ [cytosol] + Phosphatidylglycerol (dihexadecanoyl, n-C16:0) [periplasm] + Phosphate [cytosol]. Phosphatidylglycerol transport via ABC system (n-C16:0, periplasm), encoded by HCFLCFEL_01457 or HCFLCFEL_03447.
- ATP [cytosol] + H2O [cytosol] + Phosphatidylglycerol (dihexadec-9-enoyl, n-C16:1) [cytosol] => ADP [cytosol] + H+ [cytosol] + Phosphatidylglycerol (dihexadec-9-enoyl, n-C16:1) [periplasm] + Phosphate [cytosol]. Phosphatidylglycerol transport via ABC system (n-C16:1, periplasm), encoded by HCFLCFEL_01457 or HCFLCFEL_03447.
- ATP [cytosol] + H2O [cytosol] + Phosphatidylglycerol (dioctadecanoyl, n-C18:0) [cytosol] => ADP [cytosol] + H+ [cytosol] + Phosphatidylglycerol (dioctadecanoyl, n-C18:0) [periplasm] + Phosphate [cytosol]. Phosphatidylglycerol transport via ABC system (n-C18:0, periplasm), encoded by HCFLCFEL_01457 or HCFLCFEL_03447.
- ATP [cytosol] + H2O [cytosol] + Phosphatidylglycerol (dioctadec-11-enoyl, n-C18:1) [cytosol] => ADP [cytosol] + H+ [cytosol] + Phosphatidylglycerol (dioctadec-11-enoyl, n-C18:1) [periplasm] + Phosphate [cytosol]. Phosphatidylglycerol transport via ABC system (n-C18:1, periplasm), encoded by HCFLCFEL_01457 or HCFLCFEL_03447.
- ATP [cytosol] + H2O [cytosol] + Phosphatidylglycerophosphate (didodecanoyl, n-C12:0) [cytosol] => ADP [cytosol] + H+ [cytosol] + Phosphatidylglycerophosphate (didodecanoyl, n-C12:0) [periplasm] + Phosphate [cytosol]. Phosphatidylglycerophosphate transport via ABC system (n-C12:0, periplasm), encoded by HCFLCFEL_01457 or HCFLCFEL_03447.
- ATP [cytosol] + H2O [cytosol] + Phosphatidylglycerophosphate (ditetradecanoyl, n-C14:0) [cytosol] => ADP [cytosol] + H+ [cytosol] + Phosphatidylglycerophosphate (ditetradecanoyl, n-C14:0) [periplasm] + Phosphate [cytosol]. Phosphatidylglycerophosphate transport via ABC system (n-C14:0, periplasm), encoded by HCFLCFEL_01457 or HCFLCFEL_03447.
- ATP [cytosol] + H2O [cytosol] + Phosphatidylglycerophosphate (ditetradec-7-enoyl, n-C14:1) [cytosol] => ADP [cytosol] + H+ [cytosol] + Phosphatidylglycerophosphate (ditetradec-7-enoyl, n-C14:1) [periplasm] + Phosphate [cytosol]. Phosphatidylglycerophosphate transport via ABC system (n-C14:1, periplasm), encoded by HCFLCFEL_01457 or HCFLCFEL_03447.
- ATP [cytosol] + H2O [cytosol] + Phosphatidylglycerophosphate (dihexadecanoyl, n-C16:0) [cytosol] => ADP [cytosol] + H+ [cytosol] + Phosphatidylglycerophosphate (dihexadecanoyl, n-C16:0) [periplasm] + Phosphate [cytosol]. Phosphatidylglycerophosphate transport via ABC system (n-C16:0, periplasm), encoded by HCFLCFEL_01457 or HCFLCFEL_03447.
- ATP [cytosol] + H2O [cytosol] + Phosphatidylglycerophosphate (dihexadec-9-enoyl, n-C16:1) [cytosol] => ADP [cytosol] + H+ [cytosol] + Phosphatidylglycerophosphate (dihexadec-9-enoyl, n-C16:1) [periplasm] + Phosphate [cytosol]. Phosphatidylglycerophosphate transport via ABC system (n-C16:1, periplasm), encoded by HCFLCFEL_01457 or HCFLCFEL_03447.
- ATP [cytosol] + H2O [cytosol] + Phosphatidylglycerophosphate (dioctadecanoyl, n-C18:0) [cytosol] => ADP [cytosol] + H+ [cytosol] + Phosphatidylglycerophosphate (dioctadecanoyl, n-C18:0) [periplasm] + Phosphate [cytosol]. Phosphatidylglycerophosphate transport via ABC system (n-C18:0, periplasm), encoded by HCFLCFEL_01457 or HCFLCFEL_03447.
- ATP [cytosol] + H2O [cytosol] + Phosphatidylglycerophosphate (dioctadec-11-enoyl, n-C18:1) [cytosol] => ADP [cytosol] + H+ [cytosol] + Phosphatidylglycerophosphate (dioctadec-11-enoyl, n-C18:1) [periplasm] + Phosphate [cytosol]. Phosphatidylglycerophosphate transport via ABC system (n-C18:1, periplasm), encoded by HCFLCFEL_01457 or HCFLCFEL_03447.
- H+ [periplasm] + Propionate (n-C3:0) [periplasm] => H+ [cytosol] + Propionate (n-C3:0) [cytosol]. H+/Propionate symporter (periplasm), encoded by HCFLCFEL_03055.
- Sodium [periplasm] + Propionate (n-C3:0) [periplasm] => Sodium [cytosol] + Propionate (n-C3:0) [cytosol]. Na+/Propionate symporter (periplasm), encoded by HCFLCFEL_03055.
- ATP [cytosol] + H2O [cytosol] + L-Prolinylglycine [periplasm] => ADP [cytosol] + H+ [cytosol] + Phosphate [cytosol] + L-Prolinylglycine [cytosol]. L-Prolinylglycine (Pro-Gly) transport via ABC system (periplasm), encoded by (HCFLCFEL_00535 and HCFLCFEL_01541 and HCFLCFEL_03015 and HCFLCFEL_03807) or (HCFLCFEL_00246 and HCFLCFEL_00535 and HCFLCFEL_01541 and HCFLCFEL_03015 and HCFLCFEL_03016) or (HCFLCFEL_00246 and HCFLCFEL_00535 and HCFLCFEL_01541 and HCFLCFEL_03016 and HCFLCFEL_03801) or (HCFLCFEL_00535 and HCFLCFEL_01541 and HCFLCFEL_03015 and HCFLCFEL_03016 and HCFLCFEL_03807).
- ATP [cytosol] + H2O [cytosol] + L-Proline [periplasm] => ADP [cytosol] + H+ [cytosol] + Phosphate [cytosol] + L-Proline [cytosol]. L-proline transport via ABC system (periplasm), encoded by HCFLCFEL_00337 or HCFLCFEL_01948 or (HCFLCFEL_01015 and HCFLCFEL_01017) or (HCFLCFEL_03334 and HCFLCFEL_03874) or (HCFLCFEL_02948 and HCFLCFEL_02949 and HCFLCFEL_02950 and HCFLCFEL_02951 and HCFLCFEL_02952).
- H+ [periplasm] + L-Proline [periplasm] => H+ [cytosol] + L-Proline [cytosol]. L-proline reversible transport via proton symport (periplasm), encoded by HCFLCFEL_00211.
- ATP [cytosol] + H2O [cytosol] + Putrescine [periplasm] => ADP [cytosol] + H+ [cytosol] + Phosphate [cytosol] + Putrescine [cytosol]. Putrescine transport via ABC system (periplasm) (EC 3.6.3.31), encoded by HCFLCFEL_00264 or HCFLCFEL_03872 or (HCFLCFEL_00192 and HCFLCFEL_00264).
- H+ [periplasm] + Putrescine [periplasm] => H+ [cytosol] + Putrescine [cytosol]. Putrescine transport in via proton symport, encoded by HCFLCFEL_01902 or HCFLCFEL_03631.
- H+ [periplasm] + Pyruvate [periplasm] => H+ [cytosol] + Pyruvate [cytosol]. Pyruvate reversible transport via proton symport (periplasm), encoded by HCFLCFEL_03055.
- Sodium [periplasm] + Pyruvate [periplasm] => Sodium [cytosol] + Pyruvate [cytosol]. Pyruvate transport via sodium symport, encoded by HCFLCFEL_03055.
- 3 Hydroxy 4Z decenic acid [periplasm] <=> 3 Hydroxy 4Z decenic acid [cytosol]. R 3 Hydroxy acid transport diffusion C101   periplasm, no gene assigned.
- 3 Hydroxy 5 phenylpentanoic acic [periplasm] <=> 3 Hydroxy 5 phenylpentanoic acic [cytosol]. R 3 Hydroxyphenyl acid transport diffusion C50   periplasm, no gene assigned.
- 3 Hydroxy 7 phenylheptanoic acid [periplasm] <=> 3 Hydroxy 7 phenylheptanoic acid [cytosol]. R 3 Hydroxyphenyl acid transport diffusion C70   periplasm, no gene assigned.
- 3 Hydroxy 8 phenyloctanoic acid [periplasm] <=> 3 Hydroxy 8 phenyloctanoic acid [cytosol]. R 3 Hydroxyphenyl acid transport diffusion C80   periplasm, no gene assigned.
- ATP [cytosol] + H2O [cytosol] + D-Ribose [periplasm] => ADP [cytosol] + H+ [cytosol] + Phosphate [cytosol] + D-Ribose [cytosol]. D-ribose transport via ABC system (periplasm) (EC 3.6.3.17), encoded by HCFLCFEL_00648 or HCFLCFEL_01623 or HCFLCFEL_03287 or (HCFLCFEL_03259 and HCFLCFEL_03260) or (HCFLCFEL_01537 and HCFLCFEL_01622 and HCFLCFEL_03085) or (HCFLCFEL_01622 and HCFLCFEL_03085 and HCFLCFEL_03652) or (HCFLCFEL_03085 and HCFLCFEL_03086 and HCFLCFEL_03652) or (HCFLCFEL_03258 and HCFLCFEL_03259 and HCFLCFEL_03260) or (HCFLCFEL_03258 and HCFLCFEL_03260 and HCFLCFEL_03261) or (HCFLCFEL_03258 and HCFLCFEL_03259 and HCFLCFEL_03260 and HCFLCFEL_03261).
- ATP [cytosol] + H2O [cytosol] + Salmochelin-S4 [cytosol] => ADP [cytosol] + H+ [cytosol] + Phosphate [cytosol] + Salmochelin-S4 [periplasm]. Salmochelin S4 transport via ABC system periplasm, encoded by HCFLCFEL_01780 or HCFLCFEL_02881.
- Salmochelin-SX [periplasm] <=> Salmochelin-SX [cytosol]. Salmochelin SX facilitated transport periplasm, no gene assigned.
- Phosphoenolpyruvate [cytosol] + D-Sorbitol [periplasm] => Pyruvate [cytosol] + D-Sorbitol 6-phosphate [cytosol]. D-sorbitol transport via PEP:Pyr PTS (periplasm), encoded by HCFLCFEL_03399.
- H+ [periplasm] + Shikimate [periplasm] => H+ [cytosol] + Shikimate [cytosol]. Shikimate transport in via proton symport (periplasm), encoded by HCFLCFEL_00719 or HCFLCFEL_03566.
- ATP [cytosol] + H2O [cytosol] + Sulfite [periplasm] => ADP [cytosol] + H+ [cytosol] + Phosphate [cytosol] + Sulfite [cytosol]. Sulfite transport via ABC system (periplasm), encoded by HCFLCFEL_00193 or (HCFLCFEL_00193 and HCFLCFEL_00265).
- Phosphoenolpyruvate [cytosol] + Sucrose [periplasm] => Pyruvate [cytosol] + Sucrose 6-phosphate [cytosol]. Sucrose transport via PEP:Pyr  (periplasm), encoded by HCFLCFEL_03399.
- ATP [cytosol] + H2O [cytosol] + Taurine [periplasm] => ADP [cytosol] + H+ [cytosol] + Phosphate [cytosol] + Taurine [cytosol]. Taurine transport via ABC system (periplasm) (EC 3.6.3.36), encoded by HCFLCFEL_00289 or (HCFLCFEL_00290 and HCFLCFEL_00291) or (HCFLCFEL_02186 and HCFLCFEL_02187 and HCFLCFEL_02188).
- Thiocyanate [periplasm] <=> Thiocyanate [cytosol]. Thiocyanate transport via diffusion  periplasm to periplasm, spontaneous (no gene).
- 2 4 6 Trinitrotoluene [periplasm] => 2 4 6 Trinitrotoluene [cytosol]. Trinitrotoluene transport via diffusion  periplasm to cytosol  irreversible, no gene assigned.
- H+ [periplasm] + Toluene [periplasm] => H+ [cytosol] + Toluene [cytosol]. Toluene transport in via proton symport, no gene assigned.
- Phosphoenolpyruvate [cytosol] + Trehalose [periplasm] => Pyruvate [cytosol] + Alpha,alpha'-Trehalose 6-phosphate [cytosol]. Trehalose transport via PEP:Pyr PTS (periplasm) (EC 2.7.1.69), encoded by HCFLCFEL_03399.
- H+ [periplasm] + Tetracycline [periplasm] => H+ [cytosol] + Tetracycline [cytosol]. Tetracycline transport, no gene assigned.
- 4-Hydroxybenzoate [periplasm] + H+ [periplasm] => 4-Hydroxybenzoate [cytosol] + H+ [cytosol]. UHBZ1t LPAREN pp RPAREN, encoded by HCFLCFEL_01641.
- H+ [periplasm] + Uracil [periplasm] => H+ [cytosol] + Uracil [cytosol]. Uracil transport in via proton symport (periplasm), encoded by HCFLCFEL_00058.
- ATP [cytosol] + H2O [cytosol] + L-Valine [periplasm] => ADP [cytosol] + H+ [cytosol] + Phosphate [cytosol] + L-Valine [cytosol]. L-valine transport via ABC system (periplasm), encoded by HCFLCFEL_03682 or (HCFLCFEL_03334 and HCFLCFEL_03874) or (HCFLCFEL_03680 and HCFLCFEL_03683) or (HCFLCFEL_03682 and HCFLCFEL_03683) or (HCFLCFEL_03681 and HCFLCFEL_03682 and HCFLCFEL_03683).
- H+ [periplasm] + Vanillate [periplasm] => H+ [cytosol] + Vanillate [cytosol]. Vanillateproton symport transport, encoded by HCFLCFEL_01642.
- H+ [periplasm] + Vanillin [periplasm] => H+ [cytosol] + Vanillin [cytosol]. Vanillinproton symport transport, encoded by HCFLCFEL_01642.
- H+ [periplasm] + L-Xylulose [periplasm] => H+ [cytosol] + L-Xylulose [cytosol]. L-xylulose transport in via proton symport (periplasm), encoded by HCFLCFEL_01575.
- ATP [cytosol] + H2O [cytosol] + D-Xylose [periplasm] => ADP [cytosol] + H+ [cytosol] + Phosphate [cytosol] + D-Xylose [cytosol]. D-xylose transport via ABC system (periplasm), encoded by HCFLCFEL_03128 and HCFLCFEL_03129 and HCFLCFEL_03130.
- H+ [periplasm] + D-Xylose [periplasm] => H+ [cytosol] + D-Xylose [cytosol]. D-xylose transport in via proton symport (periplasm), encoded by HCFLCFEL_01685.
- H+ [periplasm] + Potassium [periplasm] + Zinc [cytosol] => H+ [cytosol] + Potassium [cytosol] + Zinc [periplasm]. Zinc transport out via antiport (periplasm), encoded by HCFLCFEL_03371.
- ATP [cytosol] + H2O [cytosol] + (2R,4S)-2-methyl-2,3,3,4-tetrahydroxytetrahydrofuran [periplasm] => ADP [cytosol] + H+ [cytosol] + (2R,4S)-2-methyl-2,3,3,4-tetrahydroxytetrahydrofuran [cytosol] + Phosphate [cytosol]. Autoinducer-2 ABC transporter, no gene assigned.
- (2R,4S)-2-methyl-2,3,3,4-tetrahydroxytetrahydrofuran [cytosol] => (2R,4S)-2-methyl-2,3,3,4-tetrahydroxytetrahydrofuran [periplasm]. Quorum signal AI-2 exporter, encoded by HCFLCFEL_02725.
- L-Alanine [periplasm] + ATP [cytosol] + H2O [cytosol] => ADP [cytosol] + L-Alanine [cytosol] + H+ [cytosol] + Phosphate [cytosol]. L-alanine transport via ABC system (periplasm), encoded by HCFLCFEL_03682 or (HCFLCFEL_03680 and HCFLCFEL_03683) or (HCFLCFEL_03682 and HCFLCFEL_03683) or (HCFLCFEL_02948 and HCFLCFEL_02949 and HCFLCFEL_02950 and HCFLCFEL_02951 and HCFLCFEL_02952).
- L-Alanine [cytosol] => L-Alanine [periplasm]. L-alanine export via facilited diffusion, no gene assigned.
- L-Alanine [periplasm] + H+ [periplasm] => L-Alanine [cytosol] + H+ [cytosol]. L-alanine transport in via proton symport (periplasm), encoded by HCFLCFEL_00601.
- L-Arabinose [periplasm] + ATP [cytosol] + H2O [cytosol] => ADP [cytosol] + L-Arabinose [cytosol] + H+ [cytosol] + Phosphate [cytosol]. L-arabinose transport via ABC system (periplasm) (EC 3.6.3.17), encoded by HCFLCFEL_01623 or (HCFLCFEL_03085 and HCFLCFEL_03287 and HCFLCFEL_03289).
- L-Arabinose [cytosol] + H+ [periplasm] => L-Arabinose [periplasm] + H+ [cytosol]. L-arabinose transport via proton antiport (periplasm), encoded by HCFLCFEL_00426 or HCFLCFEL_02758.
- L-Arabinose [periplasm] + H+ [periplasm] => L-Arabinose [cytosol] + H+ [cytosol]. L-arabinose transport via proton symport (periplasm), encoded by HCFLCFEL_02560.
- ATP [cytosol] + Choline [periplasm] + H2O [cytosol] => ADP [cytosol] + Choline [cytosol] + H+ [cytosol] + Phosphate [cytosol]. Choline transport via ABC system (periplasm), encoded by HCFLCFEL_00769 or (HCFLCFEL_01015 and HCFLCFEL_01017).
- Choline [cytosol] + H+ [periplasm] => Choline [periplasm] + H+ [cytosol]. Choline transport via proton antiport (periplasm), encoded by HCFLCFEL_03669.
- Citrate [cytosol] + H+ [periplasm] => Citrate [periplasm] + H+ [cytosol]. Citrate transport out via proton antiport (periplasm), no gene assigned.
- Citrate [periplasm] + Sodium [periplasm] => Citrate [cytosol] + Sodium [cytosol]. Citrate transport via sodium symport  periplasm, encoded by HCFLCFEL_03605 and HCFLCFEL_03607.
- Citrate [periplasm] => Citrate [cytosol]. Citrate transport periplasm, encoded by HCFLCFEL_03605 and HCFLCFEL_03607.
- ATP [cytosol] + D-Carnitine [periplasm] + H2O [cytosol] => ADP [cytosol] + D-Carnitine [cytosol] + H+ [cytosol] + Phosphate [cytosol]. D-carnitine transport via ABC system (periplasm), encoded by HCFLCFEL_00337.
- D-Carnitine [cytosol] + L-Carnitine [periplasm] => D-Carnitine [periplasm] + L-Carnitine [cytosol]. L-carnitine/D-carnitine antiporter (periplasm), no gene assigned.
- D-Carnitine [periplasm] + H+ [periplasm] => D-Carnitine [cytosol] + H+ [cytosol]. D-carnitine outward transport (H+ antiport), encoded by HCFLCFEL_00211.
- ATP [cytosol] + Chromate [periplasm] + H2O [cytosol] => ADP [cytosol] + Chromate [cytosol] + H+ [cytosol] + Phosphate [cytosol]. Chromate transport via ABC system (periplasm), encoded by HCFLCFEL_00193 or (HCFLCFEL_00193 and HCFLCFEL_00265).
- Chromate [cytosol] + H+ [periplasm] => Chromate [periplasm] + H+ [cytosol]. Chromate transport out via proton antiport (cytoplasm to periplasm), no gene assigned.
- ATP [cytosol] + L-Cysteine [cytosol] + H2O [cytosol] => ADP [cytosol] + L-Cysteine [periplasm] + H+ [cytosol] + Phosphate [cytosol]. L-cysteine export via ABC system (cytoplasm to periplasm) (EC 3.6.3.21), encoded by HCFLCFEL_01780 or HCFLCFEL_02603.
- ATP [cytosol] + L-Cysteine [periplasm] + H2O [cytosol] => ADP [cytosol] + L-Cysteine [cytosol] + H+ [cytosol] + Phosphate [cytosol]. L-cysteine uptake via ABC system (periplasm) (EC 3.6.3.21), encoded by (HCFLCFEL_00957 and HCFLCFEL_03874) or (HCFLCFEL_01915 and HCFLCFEL_03331).
- D Arabinose [periplasm] + ATP [cytosol] + H2O [cytosol] => ADP [cytosol] + D Arabinose [cytosol] + H+ [cytosol] + Phosphate [cytosol]. D-arabinose transport via ABC system (periplasm), encoded by HCFLCFEL_01623.
- D Arabinose [cytosol] + H+ [periplasm] => D Arabinose [periplasm] + H+ [cytosol]. D-arabinose transport via proton antiport (periplasm), encoded by HCFLCFEL_00426 or HCFLCFEL_02758.
- ATP [cytosol] + Glycine betaine [periplasm] + H2O [cytosol] => ADP [cytosol] + Glycine betaine [cytosol] + H+ [cytosol] + Phosphate [cytosol]. Glycine betaine transport via ABC system (periplasm), encoded by HCFLCFEL_00337 or HCFLCFEL_00769 or HCFLCFEL_01017 or (HCFLCFEL_01015 and HCFLCFEL_01017).
- Glycine betaine [cytosol] + H+ [periplasm] => Glycine betaine [periplasm] + H+ [cytosol]. Glycine betaine transport via proton antiport (periplasm), encoded by HCFLCFEL_03669.
- Glycine betaine [periplasm] + H+ [periplasm] => Glycine betaine [cytosol] + H+ [cytosol]. Glycine betaine transport via proton symport (periplasm), encoded by HCFLCFEL_00211.
- ATP [cytosol] + Reduced glutathione [cytosol] + H2O [cytosol] => ADP [cytosol] + Reduced glutathione [periplasm] + H+ [cytosol] + Phosphate [cytosol]. Glutathione export via ABC system (cytoplasm to periplasm), encoded by HCFLCFEL_01780 or HCFLCFEL_02603 or HCFLCFEL_03447.
- ATP [cytosol] + Reduced glutathione [periplasm] + H2O [cytosol] => ADP [cytosol] + Reduced glutathione [cytosol] + H+ [cytosol] + Phosphate [cytosol]. Reduced glutathione via ABC system (periplasm), encoded by (HCFLCFEL_00248 and HCFLCFEL_00262 and HCFLCFEL_00527 and HCFLCFEL_03014) or (HCFLCFEL_00262 and HCFLCFEL_00526 and HCFLCFEL_00527 and HCFLCFEL_03014) or (HCFLCFEL_00526 and HCFLCFEL_00527 and HCFLCFEL_03014 and HCFLCFEL_03799).
- H+ [periplasm] + L-Homoserine [cytosol] => H+ [cytosol] + L-Homoserine [periplasm]. L-homoserineserine efflux via proton symport, encoded by HCFLCFEL_00964 or HCFLCFEL_01734.
- H+ [periplasm] + L-Homoserine [periplasm] => H+ [cytosol] + L-Homoserine [cytosol]. L homoserine via proton symport, no gene assigned.
- ATP [cytosol] + H2O [cytosol] + L-Isoleucine [periplasm] => ADP [cytosol] + H+ [cytosol] + L-Isoleucine [cytosol] + Phosphate [cytosol]. L-isoleucine transport via ABC system (periplasm), encoded by HCFLCFEL_03682 or (HCFLCFEL_03334 and HCFLCFEL_03874) or (HCFLCFEL_03680 and HCFLCFEL_03683) or (HCFLCFEL_03682 and HCFLCFEL_03683) or (HCFLCFEL_03681 and HCFLCFEL_03682 and HCFLCFEL_03683).
- H+ [periplasm] + L-Isoleucine [cytosol] => H+ [cytosol] + L-Isoleucine [periplasm]. L-isoleucine transport out via proton antiport (periplasm), no gene assigned.
- ATP [cytosol] + H2O [cytosol] + L-Lysine [periplasm] => ADP [cytosol] + H+ [cytosol] + L-Lysine [cytosol] + Phosphate [cytosol]. L-lysine transport via ABC system (periplasm) (EC 3.6.3.21), encoded by HCFLCFEL_03334.
- H+ [periplasm] + L-Lysine [cytosol] => H+ [cytosol] + L-Lysine [periplasm]. L-lysine transport out via proton antiport (cytoplasm to periplasm), no gene assigned.
- H+ [periplasm] + Melibiose [periplasm] => H+ [cytosol] + Melibiose [cytosol]. Melibiose transport in via symport (periplasm), encoded by HCFLCFEL_01685.
- H+ [periplasm] + Melibiose [cytosol] => H+ [cytosol] + Melibiose [periplasm]. Melibiose transport in via antiport (periplasm), encoded by HCFLCFEL_00426 or HCFLCFEL_02758.
- Manganese [cytosol] => Manganese [periplasm]. Manganese transport in via permease (no H+), no gene assigned.
- H+ [periplasm] + Manganese [periplasm] => H+ [cytosol] + Manganese [cytosol]. Manganese (Mn+2) transport in via proton symport (periplasm), encoded by HCFLCFEL_01351.
- ATP [cytosol] + H2O [cytosol] + Spermidine [periplasm] => ADP [cytosol] + H+ [cytosol] + Phosphate [cytosol] + Spermidine [cytosol]. Spermidine transport via ABC system (periplasm) (EC 3.6.3.31), encoded by HCFLCFEL_00264 or HCFLCFEL_03872 or (HCFLCFEL_00192 and HCFLCFEL_00264).
- H+ [periplasm] + Spermidine [cytosol] => H+ [cytosol] + Spermidine [periplasm]. Spermidine transport out via proton antiport (periplasm), encoded by HCFLCFEL_03668 and HCFLCFEL_03669.
- ATP [cytosol] + H2O [cytosol] + L-Threonine [periplasm] => ADP [cytosol] + H+ [cytosol] + Phosphate [cytosol] + L-Threonine [cytosol]. L-threonine transport via ABC system (periplasm), encoded by HCFLCFEL_03682 or (HCFLCFEL_03680 and HCFLCFEL_03683) or (HCFLCFEL_03682 and HCFLCFEL_03683).
- H+ [periplasm] + L-Threonine [cytosol] => H+ [cytosol] + L-Threonine [periplasm]. L-threonine efflux transport via proton antiport (periplasm), encoded by HCFLCFEL_01734.